Riboflavin metabolism in an organism or community that the file does not name
Subsystem of newmethylococcus_new (xinlia/BuildGEM), a genome-scale metabolic model of an organism or community that the file does not name. It holds 11 reactions and 7 genes.

1. D-ribulose 5-phosphate formate-lyase (L-3,4-dihydroxybutan-2-one 4-phosphate-forming), EC 4.1.99.12
   D-Ribulose 5-phosphate -> Formic acid + 2-Hydroxy-3-oxobutyl phosphate  (cytoplasm)
   Genes: MCA1656

2. 5-amino-6-(D-ribitylamino)uracil butanedionetransferase, EC 2.5.1.78
   2-Hydroxy-3-oxobutyl phosphate + 5-Amino-6-(1-D-ribitylamino)uracil; -> Phosphoric acid + 2 H2O + 6,7-Dimethyl-8-(D-ribityl)lumazine  (cytoplasm)
   Genes: MCA1655

3. riboflavin-5-phosphate phosphohydrolase (acid optimum), EC 3.1.3.2
   H2O + Flavin mononucleotide <-> Phosphoric acid + Riboflavin  (cytoplasm)
   Genes: MCA2221

4. ATP:riboflavin 5'-phosphotransferase, EC 2.7.1.26
   ATP + Riboflavin -> Adenosine 5'-diphosphate + Flavin mononucleotide  (cytoplasm)
   Genes: MCA2252

5. FMNH2:NAD+ oxidoreductase, EC 1.5.1.42, 1.5.1.-
   Hydron + Reduced nicotinamide adenine dinucleotide + Flavin mononucleotide -> NAD+ + Reduced FMN  (cytoplasm)

6. ATP:FMN adenylyltransferase, EC 2.7.7.2
   ATP + Flavin mononucleotide -> Diphosphoric acid + Flavin adenine dinucleotide  (cytoplasm)
   Genes: MCA2252

7. 6,7-Dimethyl-8-(1-D-ribityl)lumazine:6,7-dimethyl-8-(1-D-ribityl)lumazine 2,3-butanediyltransferase, EC 2.5.1.9
   2 6,7-Dimethyl-8-(D-ribityl)lumazine -> 5-Amino-6-(1-D-ribitylamino)uracil; + Riboflavin  (cytoplasm)
   Genes: MCA1657 or MCA1865

8. GTP 7,8-8,9-dihydrolase (diphosphate-forming), EC 3.5.4.25
   3 H2O + Guanosine 5'-triphosphate -> Diphosphoric acid + Formic acid + 2,5-Diamino-6-(1-D-ribosylamino)pyrimidin-4(3H)-one 5'-phosphate  (cytoplasm)
   Genes: MCA1656

9. 2,5-Diamino-6-hydroxy-4-(5-phosphoribosylamino)-pyrimidine 2-aminohydrolase, EC 3.5.4.26
   H2O + 2,5-Diamino-6-(1-D-ribosylamino)pyrimidin-4(3H)-one 5'-phosphate -> Ammonia + 5-Amino-6-(5-phosphoribosylamino)uracil  (cytoplasm)
   Genes: MCA1658

10. 5-amino-6-(5-phosphoribitylamino)uracil:NADP+ 1'-oxidoreductase, EC 1.1.1.193
   Hydron + Reduced nicotinamide adenine dinucleotide phosphate + 5-Amino-6-(5-phosphoribosylamino)uracil -> NADP+ + 5-Amino-6-(5-phospho-D-ribitylamino)uracil  (cytoplasm)
   Genes: MCA1658

11. 5-amino-6-(5-phospho-D-ribitylamino)uracil phosphohydrolase, EC 3.1.3.104
   H2O + 5-Amino-6-(5-phospho-D-ribitylamino)uracil -> Phosphoric acid + 5-Amino-6-(1-D-ribitylamino)uracil;  (cytoplasm)